A KEGG organism pathway
Organism: Streptococcus ferus (Prokaryotes > Bacteria > Bacilli > Streptococcus) (part 3 of 4)
Projected from a reference pathway through KEGG orthologs, so not all of it need apply to this organism.

[Further reactions]
- 2-Oxoglutarate <=> L-Glutamate. L-Glutamate + NADP+ + H2O <=> 2-Oxoglutarate + Ammonia + NADPH + H+ (R00248, EC 1.4.1.13, 1.4.1.4). Catalysed by glutamate dehydrogenase (NADP+): gdhA (NCTC12278_01067); glutamate synthase (NADPH) large chain: gltB (NCTC12278_01676); glutamate synthase (NADPH) small chain: gltD (NCTC12278_01675).
- 5'-Methylthioadenosine <=> 5-Methylthio-D-ribose. 5'-Methylthioadenosine + H2O <=> Adenine + 5-Methylthio-D-ribose (R01401, EC 3.2.2.9). Catalysed by adenosylhomocysteine nucleosidase: mtnN.
- 5-Oxopentanoate <=> Glutarate. 5-Oxopentanoate + NAD+ + H2O <=> Glutarate + NADH + H+ (R02401, EC 1.2.1.20). Catalysed by succinate-semialdehyde dehydrogenase / glutarate-semialdehyde dehydrogenase: gabD1 (NCTC12278_00067).
- D-Glycerate <=> 2-Phospho-D-glycerate. D-Glycerate + ATP <=> 2-Phospho-D-glycerate + ADP (R08572, EC 2.7.1.165). Catalysed by glycerate 2-kinase: glxK (NCTC12278_01233).
- alpha-D-Glucose 6-phosphate <=> beta-D-Glucose 6-phosphate (R02739, EC 5.3.1.9). Catalysed by glucose-6-phosphate isomerase: pgi.
- L-Glutamate <=> L-Glutamyl-tRNA(Glu). tRNA(Glu) + L-Glutamate + ATP <=> L-Glutamyl-tRNA(Glu) + Diphosphate + AMP (R05578, EC 6.1.1.24). Catalysed by nondiscriminating glutamyl-tRNA synthetase: gltX (NCTC12278_01723).
- 2-Phosphoglycolate <=> Glycolate. 2-Phosphoglycolate + H2O <=> Glycolate + Orthophosphate (R01334, EC 3.1.3.18). Catalysed by phosphoglycolate phosphatase: NCTC12278_01234.
- Glycine <=> Ammonia. Glycine + Tetrahydrofolate + NAD+ <=> 5,10-Methylenetetrahydrofolate + Ammonia + CO2 + NADH + H+ (R01221, EC 1.4.1.27). Catalysed by dihydrolipoyl dehydrogenase: NCTC12278_00182.
- Uridine <=> alpha-D-Ribose 1-phosphate. Uridine + Orthophosphate <=> Uracil + alpha-D-Ribose 1-phosphate (R01876, EC 2.4.2.2). Catalysed by pyrimidine-nucleoside phosphorylase: pdp (NCTC12278_00891).
- Guanosine <=> alpha-D-Ribose 1-phosphate. Guanosine + Orthophosphate <=> Guanine + alpha-D-Ribose 1-phosphate (R02147, EC 2.4.2.1). Catalysed by purine-nucleoside phosphorylase: punA (NCTC12278_00806); purine-nucleoside phosphorylase: deoD_2 (NCTC12278_00808).
- 5-Amino-6-(5'-phospho-D-ribitylamino)uracil <=> 5-Amino-6-(1-D-ribitylamino)uracil. 5-Amino-6-(5'-phospho-D-ribitylamino)uracil + H2O <=> 5-Amino-6-(1-D-ribitylamino)uracil + Orthophosphate (R07280, EC 3.1.3.104). Catalysed by FMN hydrolase / 5-amino-6-(5-phospho-D-ribitylamino)uracil phosphatase: supH_2 (NCTC12278_01014); 5-amino-6-(5-phospho-D-ribitylamino)uracil phosphatase: ywpJ (NCTC12278_00383).
- Riboflavin <=> FMN. ATP + Riboflavin <=> ADP + FMN (R00549, EC 2.7.1.26). Catalysed by riboflavin kinase / FMN adenylyltransferase: ribF (NCTC12278_00871).
- FMN <=> FAD. ATP + FMN <=> Diphosphate + FAD (R00161, EC 2.7.7.2). Catalysed by riboflavin kinase / FMN adenylyltransferase: ribF.
- Adenylyl-[sulfur-carrier protein] <=> Thiocarboxy-[sulfur-carrier protein]. [Enzyme]-S-sulfanylcysteine + Adenylyl-[sulfur-carrier protein] + Reduced acceptor <=> AMP + Thiocarboxy-[sulfur-carrier protein] + [Enzyme]-cysteine + Acceptor (R07461, EC 2.8.1.4). Catalysed by tRNA uracil 4-sulfurtransferase: thiI (NCTC12278_01144).
- Nicotinate D-ribonucleotide <=> Deamino-NAD+. ATP + Nicotinate D-ribonucleotide <=> Diphosphate + Deamino-NAD+ (R03005, EC 2.7.7.18). Catalysed by nicotinate-nucleotide adenylyltransferase: nadD (NCTC12278_01589).
- Deamino-NAD+ <=> NAD+. ATP + Deamino-NAD+ + Ammonia <=> AMP + Diphosphate + NAD+ (R00189, EC 6.3.1.5). Catalysed by NAD+ synthase: nadE (NCTC12278_00427).
- Oxaloacetate + Propanoyl-CoA <=> 2-Methylcitrate. 2-Methylcitrate + CoA <=> Propanoyl-CoA + Oxaloacetate + H2O (R00931, EC 2.3.3.5). Catalysed by 2-methylcitrate synthase: citZ.
- (Z)-But-2-ene-1,2,3-tricarboxylate <=> (2S,3R)-3-Hydroxybutane-1,2,3-tricarboxylate. (2S,3R)-3-Hydroxybutane-1,2,3-tricarboxylate <=> (Z)-But-2-ene-1,2,3-tricarboxylate + H2O (R04425, EC 4.2.1.99). Catalysed by aconitate hydratase A / 2-methylisocitrate dehydratase: acnA.
- L-Leucine <=> 4-Methyl-2-oxopentanoate. L-Leucine + 2-Oxoglutarate <=> 4-Methyl-2-oxopentanoate + L-Glutamate (R01090, EC 2.6.1.42). Catalysed by branched-chain amino acid aminotransferase: bcaT.
- Enzyme N6-(dihydrolipoyl)lysine <=> Enzyme N6-(lipoyl)lysine. Enzyme N6-(dihydrolipoyl)lysine + NAD+ <=> Enzyme N6-(lipoyl)lysine + NADH + H+ (R07618, EC 1.8.1.4). Catalysed by dihydrolipoyl dehydrogenase: NCTC12278_00182.
- D-Fructose 6-phosphate <=> D-Mannose 6-phosphate. D-Mannose 6-phosphate <=> D-Fructose 6-phosphate (R00772, EC 5.3.1.8). Catalysed by mannose-6-phosphate isomerase: manA (NCTC12278_01827).
- 4-(Cytidine 5'-diphospho)-2-C-methyl-D-erythritol <=> 2-Phospho-4-(cytidine 5'-diphospho)-2-C-methyl-D-erythritol. 4-(Cytidine 5'-diphospho)-2-C-methyl-D-erythritol + ATP <=> 2-Phospho-4-(cytidine 5'-diphospho)-2-C-methyl-D-erythritol + ADP (R05634, EC 2.7.1.148). Catalysed by 4-diphosphocytidyl-2-C-methyl-D-erythritol kinase: ipk (NCTC12278_00292).
- Pyruvate <=> L-Alanine. L-Alanine + 2-Oxoglutarate <=> Pyruvate + L-Glutamate (R00258, EC 2.6.1.2). Catalysed by alanine-synthesizing transaminase: aspC_2 (NCTC12278_01606).
- Anthraniloyl-CoA <=> 2-Methylquinolin-4-ol. Anthraniloyl-CoA + 2 Malonyl-CoA <=> 2-Methylquinolin-4-ol + 3 CO2 + 3 CoA (R12049, EC 2.3.1.-). Catalysed by acyl carrier protein: acpA (NCTC12278_00043), acpB (NCTC12278_01545).
- Indoleglycerol phosphate <=> Indole. Indoleglycerol phosphate <=> Indole + D-Glyceraldehyde 3-phosphate (R02340, EC 4.2.1.20). Catalysed by tryptophan synthase alpha chain: trpA; tryptophan synthase beta chain: trpB.
- 5,10-Methylenetetrahydrofolate <=> 5-Methyltetrahydrofolate. 5-Methyltetrahydrofolate + NAD+ <=> 5,10-Methylenetetrahydrofolate + NADH + H+ (R07168, EC 1.5.1.54). Catalysed by methionine synthase / methylenetetrahydrofolate reductase (NADH): yitJ.
- 2-Oxo-3-hydroxy-4-phosphobutanoate <=> O-Phospho-4-hydroxy-L-threonine. O-Phospho-4-hydroxy-L-threonine + 2-Oxoglutarate <=> 2-Oxo-3-hydroxy-4-phosphobutanoate + L-Glutamate (R05085, EC 2.6.1.52). Catalysed by phosphoserine aminotransferase: serC.
- D-Glyceraldehyde 3-phosphate <=> 3-Phospho-D-glycerate. D-Glyceraldehyde 3-phosphate + NADP+ + H2O <=> 3-Phospho-D-glycerate + NADPH + H+ (R01058, EC 1.2.1.9). Catalysed by glyceraldehyde-3-phosphate dehydrogenase (NADP+): gapN (NCTC12278_00596).
- Adenosine <=> Inosine. Adenosine + H2O <=> Inosine + Ammonia (R01560, EC 3.5.4.4). Catalysed by adenosine deaminase: add (NCTC12278_01262).
- Inosine <=> Hypoxanthine. Inosine + Orthophosphate <=> Hypoxanthine + alpha-D-Ribose 1-phosphate (R01863, EC 2.4.2.1). Catalysed by purine-nucleoside phosphorylase: punA; purine-nucleoside phosphorylase: deoD_2.
- Thiamin monophosphate <=> Thiamine. Thiamin monophosphate + H2O <=> Thiamine + Orthophosphate (R02135, EC 3.1.3.100). Catalysed by ribosome biogenesis GTPase / thiamine phosphate phosphatase: rsgA (NCTC12278_01690).
- Thiamine <=> Thiamin diphosphate. ATP + Thiamine <=> AMP + Thiamin diphosphate (R00619, EC 2.7.6.2). Catalysed by thiamine pyrophosphokinase: thiN (NCTC12278_01688).
- L-Histidine <=> Urocanate. L-Histidine <=> Urocanate + Ammonia (R01168, EC 4.3.1.3). Catalysed by histidine ammonia-lyase: hutH (NCTC12278_01866).
- Urocanate <=> 4-Imidazolone-5-propanoate. 4-Imidazolone-5-propanoate <=> Urocanate + H2O (R02914, EC 4.2.1.49). Catalysed by urocanate hydratase: hutU (NCTC12278_01864).
- L-Threonine <=> 2-Oxobutanoate. L-Threonine <=> 2-Oxobutanoate + Ammonia (R00996, EC 4.3.1.19). Catalysed by threonine dehydratase: ilvA (NCTC12278_00261).
- Ammonia <=> L-Glutamine. ATP + L-Glutamate + Ammonia <=> ADP + Orthophosphate + L-Glutamine (R00253, EC 6.3.1.2). Catalysed by glutamine synthetase: glnA (NCTC12278_01677).
- O-Phospho-L-homoserine <=> L-Threonine. O-Phospho-L-homoserine + H2O <=> L-Threonine + Orthophosphate (R01466, EC 4.2.3.1). Catalysed by threonine synthase: thrC (NCTC12278_00108).
- L-Serine <=> Pyruvate. L-Serine <=> Pyruvate + Ammonia (R00220, EC 4.3.1.19). Catalysed by threonine dehydratase: ilvA.
- Decaprenol phosphate + UDP-N-acetyl-D-glucosamine <=> GlcNAc-pyrophosphoryldecaprenol. UDP-N-acetyl-D-glucosamine + Decaprenol phosphate <=> UMP + GlcNAc-pyrophosphoryldecaprenol (R12075, EC 2.7.8.35). Catalysed by UDP-GlcNAc:undecaprenyl-phosphate/decaprenyl-phosphate GlcNAc-1-phosphate transferase: wecA (NCTC12278_00272).
- 1D-myo-Inositol 3-phosphate <=> myo-Inositol. 1D-myo-Inositol 3-phosphate + H2O <=> myo-Inositol + Orthophosphate (R01187, EC 3.1.3.25). Catalysed by myo-inositol-1(or 4)-monophosphatase: suhB (NCTC12278_00874).
- Dihydrolipoylprotein <=> Lipoylprotein. Dihydrolipoylprotein + NAD+ <=> Lipoylprotein + NADH + H+ (R03815, EC 1.8.1.4). Catalysed by dihydrolipoyl dehydrogenase: NCTC12278_00182.
- 1-Acyl-sn-glycerol 3-phosphate <=> Phosphatidate. Phosphatidate + CoA <=> 1-Acyl-sn-glycerol 3-phosphate + Acyl-CoA (R02241, EC 2.3.1.51). Catalysed by 1-acyl-sn-glycerol-3-phosphate acyltransferase: plsC (NCTC12278_00572).
- (S)-1-Pyrroline-5-carboxylate <=> L-Proline. L-Proline + NAD+ <=> (S)-1-Pyrroline-5-carboxylate + NADH + H+ (R01248, EC 1.5.1.2). Catalysed by pyrroline-5-carboxylate reductase: proC.
- Succinate semialdehyde <=> Succinate. Succinate semialdehyde + NAD+ + H2O <=> Succinate + NADH + H+ (R00713, EC 1.2.1.16). Catalysed by succinate-semialdehyde dehydrogenase / glutarate-semialdehyde dehydrogenase: gabD1.
- Succinate semialdehyde <=> Succinate. Succinate semialdehyde + NADP+ + H2O <=> Succinate + NADPH + H+ (R00714, EC 1.2.1.16, 1.2.1.79). Catalysed by succinate-semialdehyde dehydrogenase / glutarate-semialdehyde dehydrogenase: gabD1.
- alpha-D-Glucose 6-phosphate <=> D-Glucose 1-phosphate. D-Glucose 1-phosphate <=> alpha-D-Glucose 6-phosphate (R00959, EC 5.4.2.2). Catalysed by phosphoglucomutase: pgcA.
- L-Arogenate <=> L-Phenylalanine. L-Arogenate <=> L-Phenylalanine + H2O + CO2 (R00691, EC 4.2.1.51). Catalysed by prephenate dehydratase: pheA.
- UDP-N-acetyl-alpha-D-glucosamine <=> UDP-N-acetyl-D-mannosamine (R00420, EC 5.1.3.14). Catalysed by UDP-N-acetylglucosamine 2-epimerase (non-hydrolysing): mnaA (NCTC12278_00741).
- D-Ribose 5-phosphate <=> 5-Phospho-alpha-D-ribose 1-diphosphate. ATP + D-Ribose 5-phosphate <=> AMP + 5-Phospho-alpha-D-ribose 1-diphosphate (R01049, EC 2.7.6.1). Catalysed by ribose-phosphate pyrophosphokinase: prs (NCTC12278_00039), prs2 (NCTC12278_00981).
- 2-Oxoadipate <=> Glutaryl-CoA. 2-Oxoadipate + CoA + NAD+ <=> Glutaryl-CoA + CO2 + NADH + H+ (R01933, EC 1.2.1.-). Catalysed by dihydrolipoyl dehydrogenase: NCTC12278_00182.
- Malonyl-[acyl-carrier protein] + Hexadecanoyl-[acp] <=> 3-Oxostearoyl-[acp]. Hexadecanoyl-[acp] + Malonyl-[acyl-carrier protein] <=> 3-Oxostearoyl-[acp] + Acyl-carrier protein + CO2 (R07762, EC 2.3.1.179). Catalysed by 3-oxoacyl-[acyl-carrier-protein] synthase II: fabF.
- 3-Oxostearoyl-[acp] <=> (3R)-3-Hydroxyoctadecanoyl-[acyl-carrier protein]. 3-Oxostearoyl-[acp] + NADPH + H+ <=> (3R)-3-Hydroxyoctadecanoyl-[acyl-carrier protein] + NADP+ (R07763, EC 1.1.1.100). Catalysed by 3-oxoacyl-[acyl-carrier protein] reductase: fabG1, fabG_1.
- (3R)-3-Hydroxyoctadecanoyl-[acyl-carrier protein] <=> (2E)-Octadecenoyl-[acp]. (3R)-3-Hydroxyoctadecanoyl-[acyl-carrier protein] <=> (2E)-Octadecenoyl-[acp] + H2O (R07764, EC 2.3.1.-, 4.2.1.-). Catalysed by 3-hydroxyacyl-[acyl-carrier-protein] dehydratase: fabZ.
- (2E)-Octadecenoyl-[acp] <=> Octadecanoyl-[acyl-carrier protein]. (2E)-Octadecenoyl-[acp] + NADH + H+ <=> Octadecanoyl-[acyl-carrier protein] + NAD+ (R07765, EC 1.3.1.9). Catalysed by enoyl-[acyl-carrier protein] reductase II: fabK.
- Octanoic acid <=> [Lipoyl-carrier protein E2]-N6-octanoyl-L-lysine. ATP + Octanoic acid + Lipoyl-carrier protein E2 <=> [Lipoyl-carrier protein E2]-N6-octanoyl-L-lysine + AMP + Diphosphate (R12429, EC 6.3.1.20). Catalysed by lipoate---protein ligase: lplJ (NCTC12278_00183).
- CoA <=> Acyl-carrier protein. CoA + Apo-[acyl-carrier protein] <=> Adenosine 3',5'-bisphosphate + Acyl-carrier protein (R01625, EC 2.7.8.7). Catalysed by holo-[acyl-carrier protein] synthase: acpS (NCTC12278_01619).
- Propanoyl-CoA <=> Propanoyl phosphate. Propanoyl-CoA + Orthophosphate <=> Propanoyl phosphate + CoA (R00921, EC 2.3.1.8). Catalysed by phosphate acetyltransferase: eutD.
- L-Glutamate <=> L-Glutamine. L-Glutamine + H2O <=> L-Glutamate + Ammonia (R00256, EC 6.3.5.5). Catalysed by carbamoyl-phosphate synthase large subunit: carB; carbamoyl-phosphate synthase small subunit: pyrA.
- L-Glutamate <=> D-Glutamate (R00260, EC 5.1.1.3). Catalysed by glutamate racemase: murI (NCTC12278_01522).
- 2-Oxoglutarate <=> L-Glutamate. 2 L-Glutamate + NADP+ <=> L-Glutamine + 2-Oxoglutarate + NADPH + H+ (R00114, EC 1.4.1.13). Catalysed by glutamate synthase (NADPH) large chain: gltB; glutamate synthase (NADPH) small chain: gltD.
- Pyridoxine <=> Pyridoxine phosphate. ATP + Pyridoxine <=> ADP + Pyridoxine phosphate (R01909, EC 2.7.1.35). Catalysed by pyridoxine kinase: pdxK (NCTC12278_00243), NCTC12278_01027.
- Acetyl phosphate <=> Acetate. Acetyl phosphate + H2O <=> Acetate + Orthophosphate (R00317, EC 3.6.1.7). Catalysed by acylphosphatase: acyP (NCTC12278_01528).
- Pyruvate <=> Acetyl-CoA. Pyruvate + CoA + NAD+ <=> Acetyl-CoA + CO2 + NADH + H+ (R00209, EC 1.2.1.104). Catalysed by pyruvate dehydrogenase E1 component subunit alpha: acoA (NCTC12278_00179); pyruvate dehydrogenase E1 component subunit beta: bfmBAB (NCTC12278_00180); dihydrolipoyl dehydrogenase: NCTC12278_00182; pyruvate dehydrogenase E2 component (dihydrolipoyllysine-residue acetyltransferase): pdhC (NCTC12278_00181).
- Pyruvate <=> Acetyl-CoA. Acetyl-CoA + Formate <=> CoA + Pyruvate (R00212, EC 2.3.1.54). Catalysed by formate C-acetyltransferase: pfl (NCTC12278_01649).
- Pyruvate <=> (S)-Lactate. (S)-Lactate + NAD+ <=> Pyruvate + NADH + H+ (R00703, EC 1.1.1.27). Catalysed by L-lactate dehydrogenase: ldh (NCTC12278_00899).
- Pyruvate <=> L-Cysteine. L-Cysteine + H2O <=> Hydrogen sulfide + Pyruvate + Ammonia (R00782, EC 4.4.1.13). Catalysed by cysteine-S-conjugate beta-lyase: patB.
- L-Cystine <=> Thiocysteine. L-Cystine + H2O <=> Pyruvate + Ammonia + Thiocysteine (R02408, EC 4.4.1.13). Catalysed by cysteine-S-conjugate beta-lyase: patB.
- D-Alanine <=> D-Alanyl-D-alanine. ATP + 2 D-Alanine <=> ADP + Orthophosphate + D-Alanyl-D-alanine (R01150, EC 6.3.2.4). Catalysed by D-alanine-D-alanine ligase: ddl (NCTC12278_00555).
- L-Cysteine + [Enzyme]-cysteine <=> [Enzyme]-S-sulfanylcysteine. [Enzyme]-cysteine + L-Cysteine <=> [Enzyme]-S-sulfanylcysteine + L-Alanine (R07460, EC 2.8.1.7). Catalysed by cysteine desulfurase: iscS_1 (NCTC12278_00982), iscS_2 (NCTC12278_01145).
- Phosphoenolpyruvate <=> Pyruvate. Nucleoside triphosphate + Pyruvate <=> NDP + Phosphoenolpyruvate (R02320, EC 2.7.1.40). Catalysed by pyruvate kinase: pyk.
- 2-Oxoglutarate <=> Succinyl-CoA. 2-Oxoglutarate + CoA + NAD+ <=> Succinyl-CoA + CO2 + NADH + H+ (R08549, EC 1.2.1.105). Catalysed by dihydrolipoyl dehydrogenase: NCTC12278_00182.
- (S)-Malate <=> (S)-Lactate. (S)-Malate <=> (S)-Lactate + CO2 (R11074, EC 4.1.1.101). Catalysed by malolactic enzyme: mleS (NCTC12278_00569).
- 2-Hydroxy-6-oxoocta-2,4,7-trienoate <=> 3-Vinylcatechol. 3-Vinylcatechol + Oxygen <=> 2-Hydroxy-6-oxoocta-2,4,7-trienoate (R05404, EC 1.13.11.2). Catalysed by catechol 2,3-dioxygenase: catE.
- 2-Phenylacetamide <=> Phenylacetic acid. 2-Phenylacetamide + H2O <=> Phenylacetic acid + Ammonia (R02540, EC 3.5.1.4). Catalysed by amidase: nylA (NCTC12278_00818).
- GTP <=> Guanosine 3'-diphosphate 5'-triphosphate. ATP + GTP <=> AMP + Guanosine 3'-diphosphate 5'-triphosphate (R00429, EC 2.7.6.5). Catalysed by GTP diphosphokinase / guanosine-3',5'-bis(diphosphate) 3'-diphosphatase: relA (NCTC12278_01806); GTP pyrophosphokinase: yjbM (NCTC12278_00978), ywaC (NCTC12278_01057).
- Guanosine 3',5'-bis(diphosphate) <=> GDP. Guanosine 3',5'-bis(diphosphate) + H2O <=> GDP + Diphosphate (R00336, EC 3.1.7.2). Catalysed by GTP diphosphokinase / guanosine-3',5'-bis(diphosphate) 3'-diphosphatase: relA.
- GDP <=> GTP. GTP + Pyruvate <=> GDP + Phosphoenolpyruvate (R00430, EC 2.7.1.40). Catalysed by pyruvate kinase: pyk.
- Guanine <=> GMP. GMP + Diphosphate <=> Guanine + 5-Phospho-alpha-D-ribose 1-diphosphate (R01229, EC 2.4.2.22, 2.4.2.8). Catalysed by hypoxanthine phosphoribosyltransferase: hpt (NCTC12278_00013); xanthine phosphoribosyltransferase: xpt (NCTC12278_00965).
- Xanthine <=> Xanthosine 5'-phosphate. Xanthosine 5'-phosphate + Diphosphate <=> Xanthine + 5-Phospho-alpha-D-ribose 1-diphosphate (R02142, EC 2.4.2.22, 2.4.2.8). Catalysed by hypoxanthine phosphoribosyltransferase: hpt; xanthine phosphoribosyltransferase: xpt.
- Xanthosine <=> Xanthine. Xanthosine + Orthophosphate <=> Xanthine + alpha-D-Ribose 1-phosphate (R02297, EC 2.4.2.1). Catalysed by purine-nucleoside phosphorylase: punA; purine-nucleoside phosphorylase: deoD_2.
- dGTP <=> dGMP. dGTP + H2O <=> dGMP + Diphosphate (R01855, EC 3.6.1.-). Catalysed by XTP/dITP diphosphohydrolase: rdgB (NCTC12278_01521).
- Deoxyguanosine <=> Guanine. Deoxyguanosine + Orthophosphate <=> Guanine + 2-Deoxy-D-ribose 1-phosphate (R01969, EC 2.4.2.1). Catalysed by purine-nucleoside phosphorylase: punA; purine-nucleoside phosphorylase: deoD_2.
- GTP <=> dGTP. GTP + Formate <=> dGTP + CO2 + H2O (R11633, EC 1.1.98.6). Catalysed by ribonucleoside-triphosphate reductase (formate): nrdD_2 (NCTC12278_01848).
- Dihydrofolate <=> Folate. Dihydrofolate + NAD+ <=> Folate + NADH + H+ (R02235, EC 1.5.1.3). Catalysed by dihydrofolate reductase: folA.
- Folate <=> Tetrahydrofolate. Tetrahydrofolate + 2 NAD+ <=> Folate + 2 NADH + 2 H+ (R00937, EC 1.5.1.3). Catalysed by dihydrofolate reductase: folA.
- Folinic acid <=> 5,10-Methenyltetrahydrofolate. ATP + Folinic acid + H+ <=> ADP + Orthophosphate + 5,10-Methenyltetrahydrofolate (R02301, EC 6.3.3.2). Catalysed by 5-formyltetrahydrofolate cyclo-ligase: ybhA (NCTC12278_01739).
- Tetrahydrofolate <=> 10-Formyltetrahydrofolate. L-Methionyl-tRNA + 10-Formyltetrahydrofolate <=> Tetrahydrofolate + N-Formylmethionyl-tRNA (R03940, EC 2.1.2.9). Catalysed by methionyl-tRNA formyltransferase: fmt (NCTC12278_00440).
- Tetrahydrofolate <=> 5,10-Methenyltetrahydrofolate. 5'-Phosphoribosylglycinamide + 5,10-Methenyltetrahydrofolate + H2O <=> 5'-Phosphoribosyl-N-formylglycinamide + Tetrahydrofolate (R04326, EC 2.1.2.2). Catalysed by phosphoribosylglycinamide formyltransferase 1: purN.
- Folate <=> Tetrahydrofolate. Tetrahydrofolate + 2 NADP+ <=> Folate + 2 NADPH + 2 H+ (R00940, EC 1.5.1.3). Catalysed by dihydrofolate reductase: folA.
- Dihydrofolate <=> Folate. Dihydrofolate + NADP+ <=> Folate + NADPH + H+ (R02236, EC 1.5.1.3). Catalysed by dihydrofolate reductase: folA.
- L-Methionine <=> Methanethiol. O-Acetyl-L-homoserine + Methanethiol <=> L-Methionine + Acetate (R00651, EC 2.5.1.49). Catalysed by O-acetylhomoserine (thiol)-lyase: metY (NCTC12278_00862).
- Adenosine <=> Adenine. Adenosine + Orthophosphate <=> Adenine + alpha-D-Ribose 1-phosphate (R01561, EC 2.4.2.1). Catalysed by purine-nucleoside phosphorylase: punA; purine-nucleoside phosphorylase: deoD_2.
- AMP <=> Adenine. AMP + Diphosphate <=> Adenine + 5-Phospho-alpha-D-ribose 1-diphosphate (R00190, EC 2.4.2.7). Catalysed by adenine phosphoribosyltransferase: apt (NCTC12278_00709).
- dATP <=> dADP. dATP + Pyruvate <=> dADP + Phosphoenolpyruvate (R01138, EC 2.7.1.40). Catalysed by pyruvate kinase: pyk.
- dADP <=> dAMP. ATP + dAMP <=> ADP + dADP (R01547, EC 2.7.4.3). Catalysed by adenylate kinase: adk.
- Deoxyadenosine <=> Deoxyinosine. Deoxyadenosine + H2O <=> Deoxyinosine + Ammonia (R02556, EC 3.5.4.4). Catalysed by adenosine deaminase: add.
- Deoxyadenosine <=> Adenine. Deoxyadenosine + Orthophosphate <=> Adenine + 2-Deoxy-D-ribose 1-phosphate (R02557, EC 2.4.2.1). Catalysed by purine-nucleoside phosphorylase: punA; purine-nucleoside phosphorylase: deoD_2.
- ATP <=> dATP. ATP + Formate <=> dATP + CO2 + H2O (R11634, EC 1.1.98.6). Catalysed by ribonucleoside-triphosphate reductase (formate): nrdD_2.
- L-Methionine <=> L-Methionine S-oxide. L-Methionine + Thioredoxin disulfide + H2O <=> L-Methionine S-oxide + Thioredoxin (R02025, EC 1.8.4.14). Catalysed by L-methionine (R)-S-oxide reductase: msrC (NCTC12278_00615).
- 1-(5'-Phosphoribosyl)-5-amino-4-imidazolecarboxamide <=> 5-Amino-4-imidazolecarboxyamide. 1-(5'-Phosphoribosyl)-5-amino-4-imidazolecarboxamide + Diphosphate <=> 5-Amino-4-imidazolecarboxyamide + 5-Phospho-alpha-D-ribose 1-diphosphate (R04378, EC 2.4.2.7). Catalysed by adenine phosphoribosyltransferase: apt.
- Hypoxanthine <=> Deoxyinosine. Deoxyinosine + Orthophosphate <=> Hypoxanthine + 2-Deoxy-D-ribose 1-phosphate (R02748, EC 2.4.2.1). Catalysed by purine-nucleoside phosphorylase: punA; purine-nucleoside phosphorylase: deoD_2.
- IMP <=> Hypoxanthine. IMP + Diphosphate <=> Hypoxanthine + 5-Phospho-alpha-D-ribose 1-diphosphate (R01132, EC 2.4.2.8). Catalysed by hypoxanthine phosphoribosyltransferase: hpt.
- Dimethylallyl diphosphate <=> tRNA containing 6-isopentenyladenosine. Dimethylallyl diphosphate + tRNA adenine <=> Diphosphate + tRNA containing 6-isopentenyladenosine (R01122, EC 2.5.1.75). Catalysed by tRNA dimethylallyltransferase: miaA (NCTC12278_00703).
- 3-Methyl-2-oxobutanoic acid <=> L-Valine. L-Valine + Pyruvate <=> 3-Methyl-2-oxobutanoic acid + L-Alanine (R01215, EC 2.6.1.66). Catalysed by alanine-synthesizing transaminase: aspC_2.
- 2-Oxobutanoate <=> Propanoyl-CoA. 2-Oxobutanoate + CoA <=> Propanoyl-CoA + Formate (R06987, EC 2.3.1.54). Catalysed by formate C-acetyltransferase: pfl.
- D-Fructose <=> D-Fructose 6-phosphate. ATP + D-Fructose <=> ADP + D-Fructose 6-phosphate (R00760, EC 2.7.1.4). Catalysed by fructokinase: gmuE (NCTC12278_01623).
- D-Fructose 1-phosphate <=> Glycerone phosphate. D-Fructose 1-phosphate <=> Glycerone phosphate + D-Glyceraldehyde (R02568, EC 4.1.2.13). Catalysed by fructose-bisphosphate aldolase, class II: fbaA.
- D-Fructose 1-phosphate <=> D-Fructose 1,6-bisphosphate. ATP + D-Fructose 1-phosphate <=> ADP + D-Fructose 1,6-bisphosphate (R13203, EC 2.7.1.56). Catalysed by 1-phosphofructokinase: lacC_2 (NCTC12278_01085).
- D-Mannose <=> D-Mannose 6-phosphate. Protein N(pi)-phospho-L-histidine + D-Mannose <=> Protein histidine + D-Mannose 6-phosphate (R02630, EC 2.7.1.191). Catalysed by mannose PTS system EIIAB component: manX_2 (NCTC12278_00382); mannose PTS system EIIC component: manY_1 (NCTC12278_00330), manY_2 (NCTC12278_00381); mannose PTS system EIID component: manN (NCTC12278_00380).
- D-Fructose <=> D-Fructose 1-phosphate. Protein N(pi)-phospho-L-histidine + D-Fructose <=> Protein histidine + D-Fructose 1-phosphate (R03232, EC 2.7.1.202). Catalysed by fructose PTS system EIIBC or EIIC component: fruA_2 (NCTC12278_01084).
- alpha-D-Glucose <=> beta-D-Glucose (R01602, EC 5.1.3.3). Catalysed by aldose 1-epimerase: galM.
- beta-D-Glucose <=> beta-D-Glucose 6-phosphate. ATP + beta-D-Glucose <=> ADP + beta-D-Glucose 6-phosphate (R01600, EC 2.7.1.2). Catalysed by glucokinase: glcK.
- CMP <=> Cytidine. CMP + H2O <=> Cytidine + Orthophosphate (R00511, EC 3.1.3.-). Catalysed by pyrimidine 5'-nucleotidase: yfnB_1 (NCTC12278_00791).
- Cytidine <=> Uridine. Cytidine + H2O <=> Uridine + Ammonia (R01878, EC 3.5.4.5). Catalysed by cytidine deaminase: cdd (NCTC12278_00893).
- Cytidine <=> Cytosine. Cytidine + Orthophosphate <=> Cytosine + alpha-D-Ribose 1-phosphate (R02296, EC 2.4.2.2). Catalysed by pyrimidine-nucleoside phosphorylase: pdp.
- CMP <=> Cytidine. ATP + Cytidine <=> ADP + CMP (R00513, EC 2.7.1.48). Catalysed by uridine kinase: urk (NCTC12278_00600).
- CMP <=> Cytidine. UTP + Cytidine <=> UDP + CMP (R00516). Catalysed by uridine kinase: urk.
- CMP <=> Cytidine. GTP + Cytidine <=> GDP + CMP (R00517, EC 2.7.1.48). Catalysed by uridine kinase: urk.
- CMP <=> Cytidine. dATP + Cytidine <=> dADP + CMP (R01548). Catalysed by uridine kinase: urk.
- CMP <=> Cytidine. dGTP + Cytidine <=> dGDP + CMP (R02091). Catalysed by uridine kinase: urk.
- CMP <=> Cytidine. dCTP + Cytidine <=> dCDP + CMP (R02371). Catalysed by uridine kinase: urk.
- CMP <=> Cytidine. dUTP + Cytidine <=> dUDP + CMP (R02372). Catalysed by uridine kinase: urk.
- CDP <=> CMP. ATP + CMP <=> ADP + CDP (R00512, EC 2.7.4.25). Catalysed by CMP/dCMP kinase: cmk (NCTC12278_01224).
- dUDP <=> dUMP. ATP + dUMP <=> ADP + dUDP (R02098, EC 2.7.4.9). Catalysed by dTMP kinase: tmk.
- dUMP <=> dCMP. dCMP + H2O <=> dUMP + Ammonia (R01663, EC 3.5.4.12). Catalysed by dCMP deaminase: tadA_1 (NCTC12278_01630).
- dUTP <=> UTP. UTP + Formate <=> dUTP + CO2 + H2O (R11635, EC 1.1.98.6). Catalysed by ribonucleoside-triphosphate reductase (formate): nrdD_2.
- CTP <=> dCTP. CTP + Formate <=> dCTP + CO2 + H2O (R11636, EC 1.1.98.6). Catalysed by ribonucleoside-triphosphate reductase (formate): nrdD_2.
- L-Serine <=> 5,10-Methylenetetrahydromethanopterin. L-Serine + 5,6,7,8-Tetrahydromethanopterin <=> 5,10-Methylenetetrahydromethanopterin + Glycine + H2O (R09099, EC 2.1.2.1). Catalysed by glycine hydroxymethyltransferase: glyA.
- Hydroxyproline <=> L-1-Pyrroline-3-hydroxy-5-carboxylate. Hydroxyproline + NAD+ <=> L-1-Pyrroline-3-hydroxy-5-carboxylate + NADH + H+ (R03291, EC 1.5.1.2). Catalysed by pyrroline-5-carboxylate reductase: proC.
- Hydroxyproline <=> L-1-Pyrroline-3-hydroxy-5-carboxylate. Hydroxyproline + NADP+ <=> L-1-Pyrroline-3-hydroxy-5-carboxylate + NADPH + H+ (R03293, EC 1.5.1.2). Catalysed by pyrroline-5-carboxylate reductase: proC.
- alpha-D-Ribose 1-phosphate <=> D-Ribose 5-phosphate (R01057, EC 5.4.2.2, 5.4.2.7). Catalysed by phosphoglucomutase: pgcA; phosphopentomutase: deoB (NCTC12278_00804).
- UMP <=> Uridine. UMP + H2O <=> Uridine + Orthophosphate (R00963, EC 3.1.3.-). Catalysed by pyrimidine 5'-nucleotidase: yfnB_1.
- UMP <=> Uracil. UMP + Diphosphate <=> Uracil + 5-Phospho-alpha-D-ribose 1-diphosphate (R00966, EC 2.4.2.9). Catalysed by uracil phosphoribosyltransferase: upp (NCTC12278_01477); pyrimidine operon attenuation protein / uracil phosphoribosyltransferase: pyrR (NCTC12278_01106).
- UMP <=> Uridine. UTP + Uridine <=> UDP + UMP (R00967). Catalysed by uridine kinase: urk.
- UMP <=> Uridine. GTP + Uridine <=> GDP + UMP (R00968, EC 2.7.1.48). Catalysed by uridine kinase: urk.
- UMP <=> Uridine. ITP + Uridine <=> IDP + UMP (R00970). Catalysed by uridine kinase: urk.
- UMP <=> Uridine. dGTP + Uridine <=> dGDP + UMP (R01880). Catalysed by uridine kinase: urk.
- UMP <=> Uridine. dTTP + Uridine <=> dTDP + UMP (R02097). Catalysed by uridine kinase: urk.
- UMP <=> Uridine. dCTP + Uridine <=> dCDP + UMP (R02327). Catalysed by uridine kinase: urk.
- UMP <=> Uridine. dUTP + Uridine <=> dUDP + UMP (R02332). Catalysed by uridine kinase: urk.
- Riboflavin <=> FMN. FMN + H2O <=> Riboflavin + Orthophosphate (R00548, EC 3.1.3.102). Catalysed by FMN hydrolase / 5-amino-6-(5-phospho-D-ribitylamino)uracil phosphatase: supH_2.
- Thiamin diphosphate <=> Thiamin monophosphate. Thiamin diphosphate + H2O <=> Thiamin monophosphate + Orthophosphate (R00615, EC 3.6.1.-). Catalysed by ribosome biogenesis GTPase / thiamine phosphate phosphatase: rsgA.
- Thiamin diphosphate <=> Thiamin triphosphate. Thiamin diphosphate + ADP <=> Thiamin triphosphate + AMP (R11319, EC 2.7.4.3). Catalysed by adenylate kinase: adk.
- Inositol 1-phosphate <=> myo-Inositol. Inositol 1-phosphate + H2O <=> myo-Inositol + Orthophosphate (R01185, EC 3.1.3.25). Catalysed by myo-inositol-1(or 4)-monophosphatase: suhB.
- Menaquinone <=> Menaquinol. Menaquinone + H+ + NADH <=> Menaquinol + NAD+ (R02964, EC 1.6.5.2). Catalysed by NAD(P)H dehydrogenase (quinone): kefF (NCTC12278_00753); NAD(P)H dehydrogenase (quinone): azoB (NCTC12278_01188).
- L-Homocysteine <=> L-Methionine. S-Methyl-L-methionine + L-Homocysteine <=> 2 L-Methionine (R11063, EC 2.1.1.10). Catalysed by homocysteine S-methyltransferase: mmuM (NCTC12278_01029).
- UDP-N-acetylmuramoyl-L-alanyl-gamma-D-glutamyl-meso-2,6-diaminopimelate <=> UDP-N-acetylmuramoyl-L-alanyl-D-glutamyl-6-carboxy-L-lysyl-D-alanyl-D-alanine. ATP + UDP-N-acetylmuramoyl-L-alanyl-gamma-D-glutamyl-meso-2,6-diaminopimelate + D-Alanyl-D-alanine <=> ADP + Orthophosphate + UDP-N-acetylmuramoyl-L-alanyl-D-glutamyl-6-carboxy-L-lysyl-D-alanyl-D-alanine (R04617, EC 6.3.2.10). Catalysed by UDP-N-acetylmuramoyl-tripeptide--D-alanyl-D-alanine ligase: murF (NCTC12278_00556).
- UDP-N-acetylmuramoyl-L-alanyl-D-glutamyl-6-carboxy-L-lysyl-D-alanyl-D-alanine <=> Undecaprenyl-diphospho-N-acetylmuramoyl-L-alanyl-D-glutamyl-meso-2,6-diaminopimeloyl-D-alanyl-D-alanine. UDP-N-acetylmuramoyl-L-alanyl-D-glutamyl-6-carboxy-L-lysyl-D-alanyl-D-alanine + di-trans,poly-cis-Undecaprenyl phosphate <=> UMP + Undecaprenyl-diphospho-N-acetylmuramoyl-L-alanyl-D-glutamyl-meso-2,6-diaminopimeloyl-D-alanyl-D-alanine (R05630, EC 2.7.8.13). Catalysed by phospho-N-acetylmuramoyl-pentapeptide-transferase: mraY (NCTC12278_00419).
- Undecaprenyl-diphospho-N-acetylmuramoyl-L-alanyl-D-glutamyl-meso-2,6-diaminopimeloyl-D-alanyl-D-alanine <=> Undecaprenyl-diphospho-N-acetylmuramoyl-(N-acetylglucosamine)-L-alanyl-D-glutamyl-meso-2,6-diaminopimeloyl-D-alanyl-D-alanine. Undecaprenyl-diphospho-N-acetylmuramoyl-L-alanyl-D-glutamyl-meso-2,6-diaminopimeloyl-D-alanyl-D-alanine + UDP-N-acetyl-alpha-D-glucosamine <=> Undecaprenyl-diphospho-N-acetylmuramoyl-(N-acetylglucosamine)-L-alanyl-D-glutamyl-meso-2,6-diaminopimeloyl-D-alanyl-D-alanine + UDP (R05032, EC 2.4.1.227). Catalysed by UDP-N-acetylglucosamine--N-acetylmuramyl-(pentapeptide) pyrophosphoryl-undecaprenol N-acetylglucosamine transferase: murG (NCTC12278_00507).
- D-Glucose <=> Sucrose. Sucrose + (2,1-beta-D-Fructosyl)n <=> D-Glucose + (2,1-beta-D-Fructosyl)n (R04194, EC 2.4.1.9). Catalysed by inulosucrase: sacB (NCTC12278_01789).
- Sucrose <=> D-Glucose + D-Fructose. Sucrose + H2O <=> D-Fructose + D-Glucose (R00801, EC 3.2.1.26). Catalysed by beta-fructofuranosidase: scrB (NCTC12278_01625).
- Sucrose <=> D-Fructose. Sucrose + Dextran <=> D-Fructose + Dextran (R02120, EC 2.4.1.5). Catalysed by dextransucrase: gtfB (NCTC12278_00933), gtfC_1 (NCTC12278_01070).
- alpha,alpha'-Trehalose 6-phosphate <=> D-Glucose. H2O + alpha,alpha'-Trehalose 6-phosphate <=> D-Glucose + D-Glucose 6-phosphate (R00837, EC 3.2.1.93). Catalysed by trehalose-6-phosphate hydrolase: treA (NCTC12278_01802).
- O-Succinyl-L-homoserine <=> 2-Oxobutanoate. O-Succinyl-L-homoserine + H2O <=> 2-Oxobutanoate + Succinate + Ammonia (R00999, EC 2.5.1.48). Catalysed by cystathionine gamma-synthase: metB.
- O-Succinyl-L-homoserine <=> L-Homocysteine. O-Succinyl-L-homoserine + Hydrogen sulfide <=> L-Homocysteine + Succinate (R01288, EC 2.5.1.48). Catalysed by cystathionine gamma-synthase: metB.
- (Indol-3-yl)acetamide <=> Indole-3-acetate. (Indol-3-yl)acetamide + H2O <=> Indole-3-acetate + Ammonia (R03096, EC 3.5.1.4). Catalysed by amidase: nylA.
- Nicotinate D-ribonucleotide <=> Nicotinate. Nicotinate D-ribonucleotide + Diphosphate + ADP + Orthophosphate <=> Nicotinate + 5-Phospho-alpha-D-ribose 1-diphosphate + ATP + H2O + H+ (R01724, EC 6.3.4.21). Catalysed by nicotinate phosphoribosyltransferase: NCTC12278_00426.
- Nicotinate D-ribonucleotide <=> Deamino-NAD+. Deamino-NAD+ + H2O <=> AMP + Nicotinate D-ribonucleotide (R03004, EC 3.6.1.22). Catalysed by NAD+ diphosphatase: nudC (NCTC12278_01138).
- Nicotinate D-ribonucleoside <=> Nicotinate. Nicotinate D-ribonucleoside + Orthophosphate <=> Nicotinate + alpha-D-Ribose 1-phosphate + H+ (R02295, EC 2.4.2.1). Catalysed by purine-nucleoside phosphorylase: punA; purine-nucleoside phosphorylase: deoD_2.
- NAD+ <=> NADP+. ATP + NAD+ <=> ADP + NADP+ (R00104, EC 2.7.1.23). Catalysed by NAD+ kinase: ppnK (NCTC12278_00977).
- dGDP <=> dGTP. dGTP + Pyruvate <=> dGDP + Phosphoenolpyruvate (R01858, EC 2.7.1.40). Catalysed by pyruvate kinase: pyk.

The pathway described above: Metabolic pathways - Streptococcus ferus
KEGG pathway sfer01100
